# 1-Acyl-sn-glycero-3-phosphoethanolamine (N-C14:0) metabolism (SMP0683990)

Organism: Ilyobacter polytropus
Category: Metabolite Pathway / Metabolic
Propagated by homology from SMP0653278

## Description
The metabolism of 1-Acyl-sn-glycero-3-phosphoethanolamine compounds represents a tightly coordinated sequence of biosynthetic and degradative processes that connect lipid metabolism with central carbon pathways such as glycolysis. The pathway typically begins with the formation of glycerol 3-phosphate, generated through the NADPH-dependent reduction of dihydroxyacetone phosphate (DHAP) by glycerol-3-phosphate dehydrogenase, linking the lipid pathway to glycolytic intermediates. This glycerol 3-phosphate then serves as a foundational scaffold for phospholipid biosynthesis. In the first acylation step, glycerol-3-phosphate acyltransferase transfers an acyl group from a corresponding acyl-CoA (such as lauroyl-, myristoyl-, or palmitoyl-CoA) to the sn-1 position, producing a lysophosphatidic acid (LysoPA) species. A second acyl chain, typically unsaturated, is added at the sn-2 position by 1-acylglycerol-3-phosphate O-acyltransferase, forming a fully acylated phosphatidic acid (PA). This PA is then activated by CDP-diglyceride synthetase using cytidine triphosphate (CTP) to yield CDP-diacylglycerol (CDP-DG), a key intermediate in the biosynthesis of phospholipids. Through the action of phosphatidylserine synthase, L-serine is incorporated to form phosphatidylserine (PS), which is subsequently decarboxylated by phosphatidylserine decarboxylase to produce phosphatidylethanolamine (PE). This PE can then undergo N-acylation of its ethanolamine headgroup, catalyzed by phospholipase A1, which transfers an additional acyl group (often saturated) from an acyl-CoA to form 1-Acyl-sn-glycero-3-phosphoethanolamine (N-acyl-PE). At this point, the N-acyl-PE molecule may function as a membrane-associated signaling or structural lipid. However, it can also be routed back into central metabolism. Glycerophosphoryl diester phosphodiesterase hydrolyzes the compound to yield 1-acyl-sn-glycerol 3-phosphate, ethanolamine, and a proton. The liberated ethanolamine is further catabolized by ethanolamine ammonia-lyase, which converts it into acetaldehyde and ammonia. Acetaldehyde is then oxidized by acetaldehyde dehydrogenase in the presence of NAD⁺ and Coenzyme A to form acetyl-CoA, a core metabolic intermediate that feeds directly into the TCA cycle or glycolysis via the acetyl-CoA.